Cysteine and methionine metabolism in an organism or community that the file does not name
Subsystem of Aliivibrio_sp_A17_bc61_testmultiplegenomes (TheMEMOLab/SalmonMicrobialGenomeAtlas_SMGA), a genome-scale metabolic model of an organism or community that the file does not name. It holds 16 reactions and 14 genes.
The model file names no subsystems; reactions are grouped by the subsystem or pathway that their identifiers have in BiGG, VMH, KEGG or MetaCyc, so a group may be only a fragment of its pathway.

1. S Adenosyl L homocysteine hydrolase (R_rxn00141), EC 3.3.1.1
   H2O + S-Adenosyl-L-homocysteine -> Adenosine + L-Homocysteine  (cytosol)
   Genes: unknown gene

2. 5 Methyltetrahydrofolate L homocysteine S methyltransferase (R_rxn00693), EC 2.1.1.13
   L-Homocysteine + 5-Methyltetrahydrofolate <-> L-Methionine + 5,6,7,8-Tetrahydrofolate  (cytosol)
   Genes: Aliivibrio_sp._A17_bc61__testmultiplegenomes.RAST.CDS.2669

3. ATP L methionine S adenosyltransferase (R_rxn00126), EC 2.5.1.6
   ATP + H2O + L-Methionine -> H+ + Phosphate + Diphosphate + S-Adenosyl-L-methionine  (cytosol)
   Genes: Aliivibrio_sp._A17_bc61__testmultiplegenomes.RAST.CDS.46

4. 5 Methyltetrahydropteroyltri L glutamate L homocysteine S methyltransferase (R_rxn03052), EC 2.1.1.14
   L-Homocysteine + 5mthglu <-> L-Methionine + thglu  (cytosol)
   Genes: Aliivibrio_sp._A17_bc61__testmultiplegenomes.RAST.CDS.1482

5. L methionine oxidized thioredoxin S oxidoreductase (R_rxn06077), EC 1.8.4.13, 1.8.4.14
   H2O + L-Methionine + Oxidized thioredoxin <-> Reduced thioredoxin + L-Methionine Sulfoxide  (cytosol)
   Genes: (Aliivibrio_sp._A17_bc61__testmultiplegenomes.RAST.CDS.2817 or Aliivibrio_sp._A17_bc61__testmultiplegenomes.RAST.CDS.2665 or Aliivibrio_sp._A17_bc61__testmultiplegenomes.RAST.CDS.681) or Aliivibrio_sp._A17_bc61__testmultiplegenomes.RAST.CDS.971

6. S Adenosyl L homocysteine homocysteinylribohydrolase (R_rxn00143), EC 3.2.2.9
   H2O + S-Adenosyl-L-homocysteine <-> Adenine + S-Ribosyl-L-homocysteine  (cytosol)
   Genes: Aliivibrio_sp._A17_bc61__testmultiplegenomes.RAST.CDS.1880

7. Methylthioadenosine methylthioribohydrolase (R_rxn01021), EC 3.2.2.16, 3.2.2.9
   H2O + 5-Methylthioadenosine <-> Adenine + 5-Methylthio-D-ribose  (cytosol)
   Genes: Aliivibrio_sp._A17_bc61__testmultiplegenomes.RAST.CDS.1880 and Aliivibrio_sp._A17_bc61__testmultiplegenomes.RAST.CDS.1880

8. acetyl CoA L serine O acetyltransferase (R_rxn00423), EC 2.3.1.30
   Acetyl-CoA + L-Serine -> CoA + O-Acetyl-L-serine  (cytosol)
   Genes: Aliivibrio_sp._A17_bc61__testmultiplegenomes.RAST.CDS.2103

9. O3 acetyl L serine hydrogen sulfide 2 amino 2 carboxyethyltransferase (R_rxn00649), EC 2.5.1.47, 2.5.1.65
   O-Acetyl-L-serine + Hydrogen sulfide -> Acetate + L-Cysteine  (cytosol)
   Genes: Aliivibrio_sp._A17_bc61__testmultiplegenomes.RAST.CDS.1669

10. O Acetyl L homoserine succinate lyase adding cysteine (R_rxn02302), EC 2.5.1.48
   L-Cysteine + O Acetyl L homoserine <-> H+ + Acetate + L-Cystathionine  (cytosol)
   Genes: Aliivibrio_sp._A17_bc61__testmultiplegenomes.RAST.CDS.2021

11. RXN 721d (R_rxn28338)
   L-Cysteine + O Acetyl L homoserine <-> H+ + Acetate + L-Cystathionine  (cytosol)
   Genes: Aliivibrio_sp._A17_bc61__testmultiplegenomes.RAST.CDS.2021

12. O Succinyl L homoserine succinate lyase adding cysteine (R_rxn15395), EC 2.5.1.48, 4.2.99.9
   L-Cysteine + O-Succinyl-L-homoserine <-> H+ + Succinate + L-Cystathionine  (cytosol)
   Genes: Aliivibrio_sp._A17_bc61__testmultiplegenomes.RAST.CDS.2021

13. L Cysteine 2 oxoglutarate aminotransferase (R_rxn00647), EC 2.6.1.1, 2.6.1.3
   2-Oxoglutarate + L-Cysteine <-> L-Glutamate + Mercaptopyruvate  (cytosol)
   Genes: Aliivibrio_sp._A17_bc61__testmultiplegenomes.RAST.CDS.3183 or Aliivibrio_sp._A17_bc61__testmultiplegenomes.RAST.CDS.1221

14. Succinyl CoA L homoserine O succinyltransferase (R_rxn01304), EC 2.3.1.46
   Succinyl-CoA + L-Homoserine -> CoA + O-Succinyl-L-homoserine  (cytosol)
   Genes: Aliivibrio_sp._A17_bc61__testmultiplegenomes.RAST.CDS.1812

15. O Succinyl L homoserine succinate lyase deaminating 2 oxobutanoate forming (R_rxn00740), EC 2.5.1.48, 4.3.1.-
   H2O + O-Succinyl-L-homoserine -> H+ + Ammonium + Succinate + 2-Oxobutanoate  (cytosol)
   Genes: Aliivibrio_sp._A17_bc61__testmultiplegenomes.RAST.CDS.2021

16. O4 succinyl L homoserine hydrogen sulfide S 3 amino 3 carboxypropyltransferase (R_rxn05957), EC 2.5.1.-, 2.5.1.48
   Hydrogen sulfide + O-Succinyl-L-homoserine -> L-Homocysteine + Succinate  (cytosol)
   Genes: Aliivibrio_sp._A17_bc61__testmultiplegenomes.RAST.CDS.2021